A KEGG organism pathway
Organism: Neoasaia chiangmaiensis (Prokaryotes > Bacteria > Alphaproteobacteria > Neoasaia)
Projected from a reference pathway through KEGG orthologs, so not all of it need apply to this organism.

Reaction sequence 1
Step 1: beta-D-Glucose 6-phosphate <=> D-Glucono-1,5-lactone 6-phosphate. beta-D-Glucose 6-phosphate + NADP+ <=> D-Glucono-1,5-lactone 6-phosphate + NADPH + H+ (R02736, EC 1.1.1.363, 1.1.1.49). Catalysed by glucose-6-phosphate 1-dehydrogenase: A0U93_01360, A0U93_04830, A0U93_12835. Alternatively: beta-D-Glucose 6-phosphate + NAD+ <=> D-Glucono-1,5-lactone 6-phosphate + NADH + H+ (R10907, EC 1.1.1.363). Catalysed by glucose-6-phosphate 1-dehydrogenase: A0U93_01360, A0U93_04830, A0U93_12835.
Step 2: D-Glucono-1,5-lactone 6-phosphate <=> 6-Phospho-D-gluconate. D-Glucono-1,5-lactone 6-phosphate + H2O <=> 6-Phospho-D-gluconate (R02035, EC 3.1.1.31). Catalysed by 6-phosphogluconolactonase: A0U93_04820; 6-phosphogluconolactonase: A0U93_02670.
Step 3: 6-Phospho-D-gluconate <=> D-Ribulose 5-phosphate. 6-Phospho-D-gluconate + NADP+ <=> D-Ribulose 5-phosphate + CO2 + NADPH + H+ (R01528, EC 1.1.1.44). Catalysed by 6-phosphogluconate dehydrogenase: A0U93_04835. Alternatively: 6-Phospho-D-gluconate + NAD+ <=> D-Ribulose 5-phosphate + CO2 + NADH + H+ (R10221, EC 1.1.1.343). Catalysed by 6-phosphogluconate dehydrogenase: A0U93_04835.
Step 4: D-Ribulose 5-phosphate <=> D-Xylulose 5-phosphate (R01529, EC 5.1.3.1). Catalysed by ribulose-phosphate 3-epimerase: A0U93_14835.
Step 5: From the product of step 3: D-Ribulose 5-phosphate <=> D-Ribose 5-phosphate. D-Ribose 5-phosphate <=> D-Ribulose 5-phosphate (R01056, EC 5.3.1.6). Catalysed by ribose 5-phosphate isomerase A: A0U93_04815.
Step 6: D-Ribose 5-phosphate + D-Xylulose 5-phosphate <=> Sedoheptulose 7-phosphate + D-Glyceraldehyde 3-phosphate. Sedoheptulose 7-phosphate + D-Glyceraldehyde 3-phosphate <=> D-Ribose 5-phosphate + D-Xylulose 5-phosphate (R01641, EC 2.2.1.1). Catalysed by transketolase: A0U93_04845.
Step 7: Sedoheptulose 7-phosphate + D-Glyceraldehyde 3-phosphate <=> D-Erythrose 4-phosphate + D-Fructose 6-phosphate (R08575, EC 2.2.1.2). Catalysed by transaldolase: A0U93_03950; transaldolase / glucose-6-phosphate isomerase: A0U93_04840.
Step 8: D-Erythrose 4-phosphate + D-Xylulose 5-phosphate <=> D-Fructose 6-phosphate + D-Glyceraldehyde 3-phosphate. D-Fructose 6-phosphate + D-Glyceraldehyde 3-phosphate <=> D-Erythrose 4-phosphate + D-Xylulose 5-phosphate (R01067, EC 2.2.1.1). Catalysed by transketolase: A0U93_04845.
Step 9: D-Fructose 6-phosphate <=> alpha-D-Glucose 6-phosphate. alpha-D-Glucose 6-phosphate <=> D-Fructose 6-phosphate (R13199, EC 5.3.1.9). Catalysed by transaldolase / glucose-6-phosphate isomerase: A0U93_04840.
Step 10: alpha-D-Glucose 6-phosphate <=> beta-D-Glucose 6-phosphate (R02739, EC 5.3.1.9). Catalysed by transaldolase / glucose-6-phosphate isomerase: A0U93_04840.

Reaction sequence 2
Step 1: beta-D-Glucose 6-phosphate <=> D-Glucono-1,5-lactone 6-phosphate. Reaction R02736 (A0U93_01360, A0U93_04830, A0U93_12835), as in step 1 of reaction sequence 1.
Step 2: D-Glucono-1,5-lactone 6-phosphate <=> 6-Phospho-D-gluconate. Reaction R02035 (A0U93_04820, A0U93_02670), as in step 2 of reaction sequence 1.
Step 3: 6-Phospho-D-gluconate <=> 2-Dehydro-3-deoxy-6-phospho-D-gluconate. 6-Phospho-D-gluconate <=> 2-Dehydro-3-deoxy-6-phospho-D-gluconate + H2O (R02036, EC 4.2.1.12). Catalysed by phosphogluconate dehydratase: A0U93_13095.
Step 4: 2-Dehydro-3-deoxy-6-phospho-D-gluconate <=> D-Glyceraldehyde 3-phosphate + Pyruvate (R05605, EC 4.1.2.14). Catalysed by 2-dehydro-3-deoxyphosphogluconate aldolase / (4S)-4-hydroxy-2-oxoglutarate aldolase: A0U93_13100.

Reaction sequence 3 (genes listed for only part of it)
Step 1: CO2 + D-Ribulose 1,5-bisphosphate <=> 3-Phospho-D-glycerate. Reaction R00024. No gene is listed for this step.
Step 2: 3-Phospho-D-glycerate <=> 3-Phospho-D-glyceroyl phosphate. ATP + 3-Phospho-D-glycerate <=> ADP + 3-Phospho-D-glyceroyl phosphate (R01512, EC 2.7.2.3). Catalysed by phosphoglycerate kinase: pgk (A0U93_01950).
Step 3: 3-Phospho-D-glyceroyl phosphate <=> D-Glyceraldehyde 3-phosphate. D-Glyceraldehyde 3-phosphate + Orthophosphate + NAD+ <=> 3-Phospho-D-glyceroyl phosphate + NADH + H+ (R01061, EC 1.2.1.12). Catalysed by glyceraldehyde 3-phosphate dehydrogenase (phosphorylating): gapA (A0U93_01955).
Step 4: D-Glyceraldehyde 3-phosphate <=> Glycerone phosphate (R01015, EC 5.3.1.1). Catalysed by triosephosphate isomerase (TIM): A0U93_04680.
Step 5: D-Glyceraldehyde 3-phosphate + Glycerone phosphate <=> D-Fructose 1,6-bisphosphate. D-Fructose 1,6-bisphosphate <=> Glycerone phosphate + D-Glyceraldehyde 3-phosphate (R01068, EC 4.1.2.13). Catalysed by fructose-bisphosphate aldolase, class I: A0U93_07725.
Step 6: D-Fructose 1,6-bisphosphate <=> D-Fructose 6-phosphate. D-Fructose 1,6-bisphosphate + H2O <=> D-Fructose 6-phosphate + Orthophosphate (R00762, EC 3.1.3.11). Catalysed by fructose-1,6-bisphosphatase II / sedoheptulose-1,7-bisphosphatase: glpX (A0U93_09880).
Step 7: D-Fructose 6-phosphate + D-Glyceraldehyde 3-phosphate <=> D-Erythrose 4-phosphate + D-Xylulose 5-phosphate. Reaction R01067 (A0U93_04845), as in step 8 of reaction sequence 1.
Step 8: D-Erythrose 4-phosphate + Glycerone phosphate <=> Sedoheptulose 1,7-bisphosphate. Sedoheptulose 1,7-bisphosphate <=> Glycerone phosphate + D-Erythrose 4-phosphate (R01829, EC 4.1.2.13). Catalysed by fructose-bisphosphate aldolase, class I: A0U93_07725.
Step 9: From the product of step 7: D-Erythrose 4-phosphate + D-Fructose 6-phosphate <=> Sedoheptulose 7-phosphate + D-Glyceraldehyde 3-phosphate. Reaction R08575 (A0U93_03950, A0U93_04840), as in step 7 of reaction sequence 1.
Step 10: From the product of step 8: Sedoheptulose 1,7-bisphosphate <=> Sedoheptulose 7-phosphate. Sedoheptulose 1,7-bisphosphate + H2O <=> Sedoheptulose 7-phosphate + Orthophosphate (R01845, EC 3.1.3.11, 3.1.3.37). Catalysed by fructose-1,6-bisphosphatase II / sedoheptulose-1,7-bisphosphatase: glpX.
Step 11: Sedoheptulose 7-phosphate + D-Glyceraldehyde 3-phosphate <=> D-Ribose 5-phosphate + D-Xylulose 5-phosphate. Reaction R01641 (A0U93_04845), as in step 6 of reaction sequence 1.
Step 12: D-Ribose 5-phosphate <=> D-Ribulose 5-phosphate. Reaction R01056 (A0U93_04815), as in step 5 of reaction sequence 1.
Step 13: From the product of step 11: D-Xylulose 5-phosphate <=> D-Ribulose 5-phosphate. Reaction R01529 (A0U93_14835), as in step 4 of reaction sequence 1.
Step 14: D-Ribulose 5-phosphate <=> D-Ribulose 1,5-bisphosphate. Reaction R01523. No gene is listed for this step.

Reaction sequence 4
Step 1: Sulfate <=> Adenylyl sulfate. ATP + Sulfate <=> Diphosphate + Adenylyl sulfate (R00529, EC 2.7.7.4). Catalysed by bifunctional enzyme CysN/CysC: A0U93_07010; sulfate adenylyltransferase subunit 2: A0U93_07005.
Step 2: Adenylyl sulfate <=> 3'-Phosphoadenylyl sulfate. ATP + Adenylyl sulfate <=> ADP + 3'-Phosphoadenylyl sulfate (R00509, EC 2.7.1.25). Catalysed by bifunctional enzyme CysN/CysC: A0U93_07010.
Step 3: 3'-Phosphoadenylyl sulfate <=> Sulfite. Thioredoxin + 3'-Phosphoadenylyl sulfate <=> Thioredoxin disulfide + Sulfite + Adenosine 3',5'-bisphosphate (R02021, EC 1.8.4.8). Catalysed by phosphoadenosine phosphosulfate reductase: A0U93_07000.
Step 4: Sulfite <=> Hydrogen sulfide. Hydrogen sulfide + 3 NADP+ + 3 H2O <=> Sulfite + 3 NADPH + 3 H+ (R00858, EC 1.8.1.2). Catalysed by sulfite reductase (NADPH) hemoprotein beta-component: A0U93_07020.

Further reactions
  Acetyl-CoA <=> Malonyl-CoA. ATP + Acetyl-CoA + HCO3- <=> ADP + Orthophosphate + Malonyl-CoA (R00742, EC 6.4.1.2). Catalysed by acetyl-CoA carboxylase, biotin carboxylase subunit: A0U93_14690; acetyl-CoA carboxylase carboxyl transferase subunit alpha: A0U93_10720; acetyl-CoA carboxylase carboxyl transferase subunit beta: A0U93_08650; acetyl-CoA carboxylase biotin carboxyl carrier protein: A0U93_14685.
  Succinate <=> Fumarate. Quinone + Succinate <=> Hydroquinone + Fumarate (R02164, EC 1.3.5.1). Catalysed by succinate dehydrogenase flavoprotein subunit: A0U93_11140; succinate dehydrogenase iron-sulfur subunit: A0U93_11135; succinate dehydrogenase cytochrome b subunit: A0U93_11150; succinate dehydrogenase membrane anchor subunit: A0U93_11145.
  Fumarate <=> (S)-Malate. (S)-Malate <=> Fumarate + H2O (R01082, EC 4.2.1.2). Catalysed by fumarate hydratase, class II: fumC (A0U93_11125).
  Phosphoenolpyruvate <=> Oxaloacetate. Orthophosphate + Oxaloacetate <=> H2O + Phosphoenolpyruvate + CO2 (R00345, EC 4.1.1.31). Catalysed by phosphoenolpyruvate carboxylase: A0U93_03055.
  Isocitrate <=> cis-Aconitate. Isocitrate <=> cis-Aconitate + H2O (R01900, EC 4.2.1.3). Catalysed by aconitate hydratase A / 2-methylisocitrate dehydratase: A0U93_14715.
  cis-Aconitate <=> Citrate. Citrate <=> cis-Aconitate + H2O (R01325, EC 4.2.1.3). Catalysed by aconitate hydratase A / 2-methylisocitrate dehydratase: A0U93_14715.
  Oxaloacetate + Acetyl-CoA <=> Citrate. Citrate + CoA <=> Acetyl-CoA + H2O + Oxaloacetate (R00351, EC 2.3.3.1). Catalysed by citrate synthase: gltA (A0U93_04080).
  2-Oxoglutarate <=> L-Glutamate. L-Glutamate + NADP+ + H2O <=> 2-Oxoglutarate + Ammonia + NADPH + H+ (R00248, EC 1.4.1.13). Catalysed by glutamate synthase (NADPH) large chain: A0U93_11035; glutamate synthase (NADPH) small chain: A0U93_11030.
  5-Oxopentanoate <=> Glutarate. 5-Oxopentanoate + NAD+ + H2O <=> Glutarate + NADH + H+ (R02401, EC 1.2.1.20). Catalysed by succinate-semialdehyde dehydrogenase / glutarate-semialdehyde dehydrogenase: A0U93_00915, A0U93_15415, A0U93_15720.
  Delta1-Piperideine-2-carboxylate <=> L-Pipecolate. L-Pipecolate + NADP+ <=> Delta1-Piperideine-2-carboxylate + NADPH + H+ (R02203, EC 1.5.1.1). Catalysed by 1-piperideine-2-carboxylate/1-pyrroline-2-carboxylate reductase [NAD(P)H]: A0U93_11420.
  L-2-Aminoadipate 6-semialdehyde <=> L-2-Aminoadipate (R13037). Catalysed by L-aminoadipate-semialdehyde dehydrogenase: A0U93_02015.
  Glycine <=> L-Serine. 5,10-Methylenetetrahydrofolate + Glycine + H2O <=> Tetrahydrofolate + L-Serine (R00945, EC 2.1.2.1). Catalysed by glycine hydroxymethyltransferase: glyA (A0U93_04535).
  Hydroxypyruvate <=> D-Glycerate. D-Glycerate + NAD+ <=> Hydroxypyruvate + NADH + H+ (R01388, EC 1.1.1.81). Catalysed by glyoxylate/hydroxypyruvate reductase: A0U93_05760.
  D-Glycerate <=> 2-Phospho-D-glycerate. D-Glycerate + ATP <=> 2-Phospho-D-glycerate + ADP (R08572, EC 2.7.1.165). Catalysed by glycerate 2-kinase: A0U93_09270.
  2-Phospho-D-glycerate <=> Phosphoenolpyruvate. 2-Phospho-D-glycerate <=> Phosphoenolpyruvate + H2O (R00658, EC 4.2.1.11). Catalysed by enolase 1/2/3: eno (A0U93_04710).
  (3S)-3-Hydroxyadipyl-CoA <=> 3-Oxoadipyl-CoA. (3S)-3-Hydroxyadipyl-CoA + NAD+ <=> 3-Oxoadipyl-CoA + NADH + H+ (R06941, EC 1.1.1.157). Catalysed by 3-hydroxybutyryl-CoA dehydrogenase: A0U93_12460.
  Acetate <=> Acetyl phosphate. ATP + Acetate <=> ADP + Acetyl phosphate (R00315, EC 2.7.2.1). Catalysed by acetate kinase: A0U93_13905.
  Acetate <=> Acetyl-CoA. ATP + Acetate + CoA <=> AMP + Diphosphate + Acetyl-CoA (R00235, EC 6.2.1.1). Catalysed by acetyl-CoA synthetase: A0U93_01130.
  10-Formyltetrahydrofolate <=> 5,10-Methenyltetrahydrofolate. 5,10-Methenyltetrahydrofolate + H2O <=> 10-Formyltetrahydrofolate + H+ (R01655, EC 3.5.4.9). Catalysed by methylenetetrahydrofolate dehydrogenase (NADP+) / methenyltetrahydrofolate cyclohydrolase: A0U93_08245.
  5,10-Methenyltetrahydrofolate <=> 5,10-Methylenetetrahydrofolate. 5,10-Methylenetetrahydrofolate + NADP+ <=> 5,10-Methenyltetrahydrofolate + NADPH (R01220, EC 1.5.1.5). Catalysed by methylenetetrahydrofolate dehydrogenase (NADP+) / methenyltetrahydrofolate cyclohydrolase: A0U93_08245.
  2-Hydroxychromene-2-carboxylate <=> trans-o-Hydroxybenzylidenepyruvate. trans-o-Hydroxybenzylidenepyruvate <=> 2-Hydroxychromene-2-carboxylate (R05137, EC 5.99.1.4). Catalysed by 2-hydroxychromene-2-carboxylate isomerase: A0U93_15775.
  Maleamate <=> Maleic acid. Maleic acid + Ammonia <=> Maleamate + H2O (R03540, EC 3.5.1.107). Catalysed by maleamate amidohydrolase: A0U93_15435.
  D-Galactonate <=> 2-Dehydro-3-deoxy-D-galactonate. D-Galactonate <=> 2-Dehydro-3-deoxy-D-galactonate + H2O (R03033, EC 4.2.1.6). Catalysed by galactonate dehydratase: A0U93_13285.
  L-Aspartate <=> 4-Phospho-L-aspartate. ATP + L-Aspartate <=> ADP + 4-Phospho-L-aspartate (R00480, EC 2.7.2.4). Catalysed by aspartate kinase: A0U93_02680.
  4-Phospho-L-aspartate <=> L-Aspartate 4-semialdehyde. L-Aspartate 4-semialdehyde + Orthophosphate + NADP+ <=> 4-Phospho-L-aspartate + NADPH + H+ (R02291, EC 1.2.1.11). Catalysed by aspartate-semialdehyde dehydrogenase: A0U93_06845.
  (Z)-But-2-ene-1,2,3-tricarboxylate <=> (2S,3R)-3-Hydroxybutane-1,2,3-tricarboxylate. (2S,3R)-3-Hydroxybutane-1,2,3-tricarboxylate <=> (Z)-But-2-ene-1,2,3-tricarboxylate + H2O (R04425, EC 4.2.1.99). Catalysed by aconitate hydratase A / 2-methylisocitrate dehydratase: A0U93_14715.
  (S)-Malate <=> Oxaloacetate. (S)-Malate + Quinone <=> Oxaloacetate + Hydroquinone (R00361, EC 1.1.5.4). Catalysed by malate dehydrogenase (quinone): A0U93_01195.
  Acetaldehyde <=> Acetate. Acetaldehyde + NADP+ + H2O <=> Acetate + NADPH + H+ (R00711, EC 1.2.1.-). Catalysed by aldehyde dehydrogenase: A0U93_06515.
  Glycolaldehyde <=> Glycolate. Glycolaldehyde + NAD+ + H2O <=> Glycolate + NADH + H+ (R01333, EC 1.2.1.21). Catalysed by lactaldehyde dehydrogenase / glycolaldehyde dehydrogenase: A0U93_13550.
  Glycolate <=> Glyoxylate. Glycolate + NADP+ <=> Glyoxylate + NADPH + H+ (R00465, EC 1.1.1.79). Catalysed by glyoxylate/hydroxypyruvate reductase: A0U93_05760.
  Pyruvate <=> Phosphoenolpyruvate. ATP + Pyruvate <=> ADP + Phosphoenolpyruvate (R00200, EC 2.7.1.40). Catalysed by pyruvate kinase: A0U93_07590.
  Pyruvate <=> Acetyl-CoA. Pyruvate + CoA + NAD+ <=> Acetyl-CoA + CO2 + NADH + H+ (R00209, EC 1.2.1.104). Catalysed by pyruvate dehydrogenase E1 component subunit alpha: A0U93_04650; pyruvate dehydrogenase E1 component subunit beta: A0U93_04645; dihydrolipoyl dehydrogenase: A0U93_01185, A0U93_04635; pyruvate dehydrogenase E2 component (dihydrolipoyllysine-residue acetyltransferase): A0U93_04640.
  Succinate semialdehyde <=> Succinate. Succinate semialdehyde + NAD+ + H2O <=> Succinate + NADH + H+ (R00713, EC 1.2.1.16, 1.2.1.24). Catalysed by succinate-semialdehyde dehydrogenase / glutarate-semialdehyde dehydrogenase: A0U93_00915, A0U93_15415, A0U93_15720; succinate-semialdehyde dehydrogenase: A0U93_08340.
  Succinate semialdehyde <=> Succinate. Succinate semialdehyde + NADP+ + H2O <=> Succinate + NADPH + H+ (R00714, EC 1.2.1.16, 1.2.1.79). Catalysed by succinate-semialdehyde dehydrogenase / glutarate-semialdehyde dehydrogenase: A0U93_00915, A0U93_15415, A0U93_15720; succinate-semialdehyde dehydrogenase: A0U93_08340.
  (S)-3-Hydroxybutanoyl-CoA <=> Acetoacetyl-CoA. (S)-3-Hydroxybutanoyl-CoA + NADP+ <=> Acetoacetyl-CoA + NADPH + H+ (R01976, EC 1.1.1.157). Catalysed by 3-hydroxybutyryl-CoA dehydrogenase: A0U93_12460.
  L-Glutamate <=> L-Glutamine. 2 L-Glutamate + NADP+ <=> L-Glutamine + 2-Oxoglutarate + NADPH + H+ (R00114, EC 1.4.1.13). Catalysed by glutamate synthase (NADPH) large chain: A0U93_11035; glutamate synthase (NADPH) small chain: A0U93_11030.
  2-Oxoglutarate <=> Succinyl-CoA. 2-Oxoglutarate + CoA + NAD+ <=> Succinyl-CoA + CO2 + NADH + H+ (R08549, EC 1.2.1.105). Catalysed by 2-oxoglutarate dehydrogenase E1 component: sucA (A0U93_12190); dihydrolipoyl dehydrogenase: A0U93_01185, A0U93_04635; 2-oxoglutarate dehydrogenase E2 component (dihydrolipoamide succinyltransferase): A0U93_01180.
  L-Glutamate <=> L-Glutamyl-tRNA(Glu). tRNA(Glu) + L-Glutamate + ATP <=> L-Glutamyl-tRNA(Glu) + Diphosphate + AMP (R05578, EC 6.1.1.17). Catalysed by glutamyl-tRNA synthetase: A0U93_01125, A0U93_03765.
  5-Aminolevulinate <=> Porphobilinogen. 2 5-Aminolevulinate <=> Porphobilinogen + 2 H2O (R00036, EC 4.2.1.24). Catalysed by porphobilinogen synthase: A0U93_04545.
  Porphobilinogen <=> Hydroxymethylbilane. 4 Porphobilinogen + H2O <=> Hydroxymethylbilane + 4 Ammonia (R00084, EC 2.5.1.61). Catalysed by hydroxymethylbilane synthase: A0U93_03500.
  Hydroxymethylbilane <=> Uroporphyrinogen III. Hydroxymethylbilane <=> Uroporphyrinogen III + H2O (R03165, EC 4.2.1.75). Catalysed by uroporphyrinogen-III synthase: A0U93_03495.
  Uroporphyrinogen III <=> Precorrin 2. 2 S-Adenosyl-L-methionine + Uroporphyrinogen III <=> 2 S-Adenosyl-L-homocysteine + Precorrin 2 (R03194, EC 2.1.1.107). Catalysed by uroporphyrin-III C-methyltransferase / precorrin-2 dehydrogenase / sirohydrochlorin ferrochelatase: A0U93_06995.
  Precorrin 2 <=> Sirohydrochlorin. Precorrin 2 + NAD+ <=> Sirohydrochlorin + NADH + H+ (R03947, EC 1.3.1.76). Catalysed by uroporphyrin-III C-methyltransferase / precorrin-2 dehydrogenase / sirohydrochlorin ferrochelatase: A0U93_06995.
  Isocitrate <=> 2-Oxoglutarate. Isocitrate + NAD+ <=> 2-Oxoglutarate + CO2 + NADH + H+ (R00709, EC 1.1.1.41). Catalysed by isocitrate dehydrogenase (NAD+): A0U93_02080.
  3-Phospho-D-glycerate <=> 3-Phosphonooxypyruvate. 3-Phospho-D-glycerate + NAD+ <=> 3-Phosphonooxypyruvate + NADH + H+ (R01513, EC 1.1.1.95). Catalysed by D-3-phosphoglycerate dehydrogenase / 2-oxoglutarate reductase: A0U93_03140.
  D-Fructose 6-phosphate <=> D-Erythrose 4-phosphate. D-Fructose 6-phosphate + Orthophosphate <=> Acetyl phosphate + D-Erythrose 4-phosphate + H2O (R00761, EC 4.1.2.22). Catalysed by xylulose-5-phosphate/fructose-6-phosphate phosphoketolase: A0U93_13910.
  D-Ribose 5-phosphate <=> 5-Phospho-alpha-D-ribose 1-diphosphate. ATP + D-Ribose 5-phosphate <=> AMP + 5-Phospho-alpha-D-ribose 1-diphosphate (R01049, EC 2.7.6.1). Catalysed by ribose-phosphate pyrophosphokinase: A0U93_09245.
  D-Lysine <=> 6-Amino-2-oxohexanoate. D-Lysine + 2-Oxo acid <=> 6-Amino-2-oxohexanoate + D-Amino acid (R02851, EC 2.6.1.21). Catalysed by D-alanine transaminase: A0U93_11430.
  Delta1-Piperideine-2-carboxylate <=> L-Pipecolate. L-Pipecolate + NAD+ <=> Delta1-Piperideine-2-carboxylate + NADH + H+ (R02201, EC 1.5.1.1). Catalysed by 1-piperideine-2-carboxylate/1-pyrroline-2-carboxylate reductase [NAD(P)H]: A0U93_11420.
  L-Serine <=> O-Acetyl-L-serine. L-Serine + Acetyl-CoA <=> O-Acetyl-L-serine + CoA (R00586, EC 2.3.1.30). Catalysed by serine O-acetyltransferase: A0U93_11880.
  Hydrogen sulfide + O-Acetyl-L-serine <=> Acetate + L-Cysteine. O-Acetyl-L-serine + Hydrogen sulfide <=> L-Cysteine + Acetate (R00897, EC 2.5.1.47). Catalysed by cysteine synthase: A0U93_01480, A0U93_07070.
  L-Serine <=> 5,10-Methylenetetrahydromethanopterin. L-Serine + 5,6,7,8-Tetrahydromethanopterin <=> 5,10-Methylenetetrahydromethanopterin + Glycine + H2O (R09099, EC 2.1.2.1). Catalysed by glycine hydroxymethyltransferase: glyA.
  2-Phospho-D-glycerate <=> 3-Phospho-D-glycerate (R01518, EC 5.4.2.12). Catalysed by 2,3-bisphosphoglycerate-independent phosphoglycerate mutase: A0U93_06055.
  alpha-D-Glucose 6-phosphate <=> beta-D-Fructose 6-phosphate (R02740, EC 5.3.1.9). Catalysed by transaldolase / glucose-6-phosphate isomerase: A0U93_04840.
  S-(Hydroxymethyl)glutathione <=> S-Formylglutathione. S-(Hydroxymethyl)glutathione + NAD+ <=> S-Formylglutathione + NADH + H+ (R06983, EC 1.1.1.284). Catalysed by S-(hydroxymethyl)glutathione dehydrogenase / alcohol dehydrogenase: A0U93_03985.
  S-Formylglutathione <=> Formate. S-Formylglutathione + H2O <=> Formate + Glutathione (R00527, EC 3.1.2.12). Catalysed by S-formylglutathione hydrolase: A0U93_03970.
  D-Gluconic acid <=> 6-Phospho-D-gluconate. ATP + D-Gluconic acid <=> ADP + 6-Phospho-D-gluconate (R01737, EC 2.7.1.12). Catalysed by gluconokinase: A0U93_04810, A0U93_11305.
  D-Gluconic acid <=> 2-Keto-D-gluconic acid. D-Gluconic acid + NADP+ <=> 2-Keto-D-gluconic acid + NADPH + H+ (R01739, EC 1.1.1.215). Catalysed by 2-ketogluconate reductase: A0U93_06440.
  D-Gluconic acid <=> 2-Keto-D-gluconic acid. D-Gluconic acid + FAD <=> 2-Keto-D-gluconic acid + FADH2 (R01741, EC 1.1.99.3). Catalysed by gluconate 2-dehydrogenase alpha chain: A0U93_08045; gluconate 2-dehydrogenase gamma chain: A0U93_08040; gluconate 2-dehydrogenase (acceptor) , cytochrome c subunit: A0U93_00180, A0U93_08050.
  L-Aspartate 4-semialdehyde <=> (2S,4S)-4-Hydroxy-2,3,4,5-tetrahydrodipicolinate. L-Aspartate 4-semialdehyde + Pyruvate <=> (2S,4S)-4-Hydroxy-2,3,4,5-tetrahydrodipicolinate + H2O (R10147, EC 4.3.3.7). Catalysed by 4-hydroxy-tetrahydrodipicolinate synthase: A0U93_03120.
  Xanthine <=> Urate. Xanthine + NAD+ + H2O <=> Urate + NADH + H+ (R02103, EC 1.17.1.4). Catalysed by xanthine dehydrogenase YagR molybdenum-binding subunit: A0U93_12830; xanthine dehydrogenase YagS FAD-binding subunit: A0U93_12825; xanthine dehydrogenase small subunit: A0U93_12445; xanthine dehydrogenase large subunit: A0U93_12450; xanthine dehydrogenase YagT iron-sulfur-binding subunit: A0U93_12820.
  5-Hydroxyisourate <=> 5-Hydroxy-2-oxo-4-ureido-2,5-dihydro-1H-imidazole-5-carboxylate. 5-Hydroxyisourate + H2O <=> 5-Hydroxy-2-oxo-4-ureido-2,5-dihydro-1H-imidazole-5-carboxylate (R06601, EC 3.5.2.17). Catalysed by 5-hydroxyisourate hydrolase: A0U93_02355.
  (S)-Allantoin <=> Allantoate. (S)-Allantoin + H2O <=> Allantoate (R02425, EC 3.5.2.5). Catalysed by allantoinase: A0U93_02345.
  Ammonia <=> L-Glutamine. ATP + L-Glutamate + Ammonia <=> ADP + Orthophosphate + L-Glutamine (R00253, EC 6.3.1.2). Catalysed by glutamine synthetase: glnA (A0U93_12310).
  Allantoate <=> (S)-Ureidoglycine. Allantoate + H2O <=> (S)-Ureidoglycine + Ammonia + CO2 (R02423, EC 3.5.3.9). Catalysed by allantoate deiminase: A0U93_01140.
  Urate <=> 5-Hydroxyisourate. Urate + NADH + H+ + Oxygen <=> 5-Hydroxyisourate + NAD+ + H2O (R09514, EC 1.14.13.113). Catalysed by FAD-dependent urate hydroxylase: A0U93_02325.
  Acrylic acid <=> Acrylamide. Acrylic acid + Ammonia <=> Acrylamide + H2O (R05551, EC 3.5.1.4). Catalysed by amidase: A0U93_03380.
  3'-Phosphoadenylyl sulfate <=> Adenylyl sulfate. 3'-Phosphoadenylyl sulfate + H2O <=> Adenylyl sulfate + Orthophosphate (R00508, EC 3.1.3.7). Catalysed by 3'(2'), 5'-bisphosphate nucleotidase: A0U93_14000.
  O-Succinyl-L-homoserine + Hydrogen sulfide <=> L-Homocysteine + Succinate (R01288, EC 2.5.1.-). Catalysed by O-succinylhomoserine sulfhydrylase: A0U93_05025.
  Hydrogen sulfide <=> Polysulfide. n Hydrogen sulfide + n Quinone <=> Polysulfide + n Hydroquinone (R10152, EC 1.8.5.4). Catalysed by sulfide:quinone oxidoreductase: A0U93_10490, A0U93_12350.
  Thiosulfate <=> Sulfite. Thiosulfate + Cyanide ion <=> Sulfite + Thiocyanate (R01931, EC 2.8.1.1). Catalysed by thiosulfate/3-mercaptopyruvate sulfurtransferase: A0U93_00490, A0U93_03155.
  D-Glucose 1-phosphate <=> UDP-glucose. UTP + D-Glucose 1-phosphate <=> Diphosphate + UDP-glucose (R00289, EC 2.7.7.9). Catalysed by UTP--glucose-1-phosphate uridylyltransferase: A0U93_02640.
  UDP-glucose <=> UDP-glucuronate. UDP-glucose + H2O + 2 NAD+ <=> UDP-glucuronate + 2 NADH + 2 H+ (R00286, EC 1.1.1.22). Catalysed by UDPglucose 6-dehydrogenase: A0U93_06820.
  O-Phospho-L-serine <=> L-Serine. O-Phospho-L-serine + H2O <=> L-Serine + Orthophosphate (R00582, EC 3.1.3.3). Catalysed by phosphoserine phosphatase: A0U93_13385.
  (R)-Lactate <=> Pyruvate. (R)-Lactate + NAD+ <=> Pyruvate + NADH + H+ (R00704, EC 1.1.1.28). Catalysed by D-lactate dehydrogenase (quinone): A0U93_14650.
  Ethanol <=> Acetaldehyde. Ethanol + NADP+ <=> Acetaldehyde + NADPH + H+ (R00746, EC 1.1.1.2). Catalysed by alcohol dehydrogenase (NADP+): A0U93_07520.
  Ethanol <=> Acetaldehyde. Ethanol + NAD+ <=> Acetaldehyde + NADH + H+ (R00754, EC 1.1.1.1). Catalysed by S-(hydroxymethyl)glutathione dehydrogenase / alcohol dehydrogenase: A0U93_03985; alcohol dehydrogenase, propanol-preferring: A0U93_07480.
  D-Fructose 1-phosphate <=> Glycerone phosphate. D-Fructose 1-phosphate <=> Glycerone phosphate + D-Glyceraldehyde (R02568, EC 4.1.2.13). Catalysed by fructose-bisphosphate aldolase, class I: A0U93_07725.
  alpha-D-Glucose <=> beta-D-Glucose (R01602, EC 5.1.3.3). Catalysed by aldose 1-epimerase: A0U93_03925, A0U93_05490.
  beta-D-Glucose <=> D-Glucono-1,5-lactone. beta-D-Glucose + NAD+ <=> D-Glucono-1,5-lactone + NADH + H+ (R01520, EC 1.1.1.47). Catalysed by glucose 1-dehydrogenase: A0U93_04000.
  D-Glucono-1,5-lactone <=> D-Gluconic acid. D-Glucono-1,5-lactone + H2O <=> D-Gluconic acid (R01519, EC 3.1.1.17). Catalysed by gluconolactonase: A0U93_07365, A0U93_13935.
  beta-D-Glucose <=> D-Glucono-1,5-lactone. beta-D-Glucose + NADP+ <=> D-Glucono-1,5-lactone + NADPH + H+ (R01521, EC 1.1.1.47). Catalysed by glucose 1-dehydrogenase: A0U93_04000.
  beta-D-Glucose <=> beta-D-Glucose 6-phosphate. ATP + beta-D-Glucose <=> ADP + beta-D-Glucose 6-phosphate (R01600, EC 2.7.1.2). Catalysed by glucokinase: A0U93_02250.
  alpha-D-Glucose <=> alpha-D-Glucose 6-phosphate. ATP + alpha-D-Glucose <=> ADP + alpha-D-Glucose 6-phosphate (R01786, EC 2.7.1.2). Catalysed by glucokinase: A0U93_02250.
  D-Glucose 1-phosphate <=> alpha-D-Glucose 6-phosphate (R00959, EC 5.4.2.2). Catalysed by phosphoglucomutase: A0U93_07835.
  Pyridoxine <=> Pyridoxal. Pyridoxine + NADP+ <=> Pyridoxal + NADPH + H+ (R01708, EC 1.1.1.65). Catalysed by pyridoxine 4-dehydrogenase: A0U93_01015, A0U93_07830.
  Pyridoxamine <=> Pyridoxal. Pyridoxamine + H2O + Oxygen <=> Pyridoxal + Ammonia + Hydrogen peroxide (R01710, EC 1.4.3.5). Catalysed by pyridoxamine 5'-phosphate oxidase: A0U93_04150.
  Pyridoxine <=> Pyridoxal. Pyridoxine + Oxygen <=> Pyridoxal + Hydrogen peroxide (R01711, EC 1.4.3.5). Catalysed by pyridoxamine 5'-phosphate oxidase: A0U93_04150.
  L-Homoserine <=> O-Phospho-L-homoserine. ATP + L-Homoserine <=> ADP + O-Phospho-L-homoserine (R01771, EC 2.7.1.39). Catalysed by homoserine kinase type II: A0U93_10080.
  O-Phospho-L-homoserine <=> L-Threonine. O-Phospho-L-homoserine + H2O <=> L-Threonine + Orthophosphate (R01466, EC 4.2.3.1). Catalysed by threonine synthase: A0U93_03870.
  L-Threonine <=> Glycine. L-Threonine <=> Glycine + Acetaldehyde (R00751, EC 4.1.2.48). Catalysed by threonine aldolase: A0U93_05765, A0U93_08250.
  L-Homoserine <=> L-Aspartate 4-semialdehyde. L-Homoserine + NAD+ <=> L-Aspartate 4-semialdehyde + NADH + H+ (R01773, EC 1.1.1.3). Catalysed by homoserine dehydrogenase: A0U93_09885.
  L-Homoserine <=> L-Aspartate 4-semialdehyde. L-Homoserine + NADP+ <=> L-Aspartate 4-semialdehyde + NADPH + H+ (R01775, EC 1.1.1.3). Catalysed by homoserine dehydrogenase: A0U93_09885.
  L-Homoserine <=> O-Succinyl-L-homoserine. Succinyl-CoA + L-Homoserine <=> CoA + O-Succinyl-L-homoserine (R01777, EC 2.3.1.46). Catalysed by homoserine O-acetyltransferase/O-succinyltransferase: metX (A0U93_05740).
  (S)-Lactaldehyde <=> (S)-Lactate. (S)-Lactaldehyde + NAD+ + H2O <=> (S)-Lactate + NADH + H+ (R01446, EC 1.2.1.22). Catalysed by lactaldehyde dehydrogenase / glycolaldehyde dehydrogenase: A0U93_13550.
  D-Mannonate <=> D-Fructuronate. D-Mannonate + NAD+ <=> D-Fructuronate + NADH + H+ (R02454, EC 1.1.1.57). Catalysed by fructuronate reductase: A0U93_07380.
  epsilon-Caprolactone <=> 6-Hydroxyhexanoic acid. epsilon-Caprolactone + H2O <=> 6-Hydroxyhexanoic acid (R03751, EC 3.1.1.17). Catalysed by gluconolactonase: A0U93_07365, A0U93_13935.
  N-Succinyl-LL-2,6-diaminoheptanedioate <=> LL-2,6-Diaminoheptanedioate. N-Succinyl-LL-2,6-diaminoheptanedioate + H2O <=> Succinate + LL-2,6-Diaminoheptanedioate (R02734, EC 3.5.1.18). Catalysed by succinyl-diaminopimelate desuccinylase: A0U93_10925.
  LL-2,6-Diaminoheptanedioate <=> meso-2,6-Diaminoheptanedioate (R02735, EC 5.1.1.7). Catalysed by diaminopimelate epimerase: A0U93_12540.
  meso-2,6-Diaminoheptanedioate <=> L-Lysine. meso-2,6-Diaminoheptanedioate <=> L-Lysine + CO2 (R00451, EC 4.1.1.20). Catalysed by diaminopimelate decarboxylase: A0U93_02370.
  2-Carboxy-2,5-dihydro-5-oxofuran-2-acetate <=> 2-Oxo-2,3-dihydrofuran-5-acetate. 2-Carboxy-2,5-dihydro-5-oxofuran-2-acetate <=> 2-Oxo-2,3-dihydrofuran-5-acetate + CO2 (R03470, EC 4.1.1.44). Catalysed by 4-carboxymuconolactone decarboxylase: A0U93_00410, A0U93_08465.
  O-Phospho-L-serine <=> 3-Phosphonooxypyruvate. O-Phospho-L-serine + 2-Oxoglutarate <=> 3-Phosphonooxypyruvate + L-Glutamate (R04173, EC 2.6.1.52). Catalysed by phosphoserine aminotransferase: A0U93_05650.
  2,3,4,5-Tetrahydrodipicolinate <=> (2S,4S)-4-Hydroxy-2,3,4,5-tetrahydrodipicolinate. 2,3,4,5-Tetrahydrodipicolinate + NAD+ + H2O <=> (2S,4S)-4-Hydroxy-2,3,4,5-tetrahydrodipicolinate + NADH + H+ (R04198, EC 1.17.1.8). Catalysed by 4-hydroxy-tetrahydrodipicolinate reductase: A0U93_07265.
  2,3,4,5-Tetrahydrodipicolinate <=> (2S,4S)-4-Hydroxy-2,3,4,5-tetrahydrodipicolinate. 2,3,4,5-Tetrahydrodipicolinate + NADP+ + H2O <=> (2S,4S)-4-Hydroxy-2,3,4,5-tetrahydrodipicolinate + NADPH + H+ (R04199, EC 1.17.1.8). Catalysed by 4-hydroxy-tetrahydrodipicolinate reductase: A0U93_07265.
  Protoanemonin <=> cis-Acetylacrylate. Protoanemonin + H2O <=> cis-Acetylacrylate (R05510, EC 3.1.1.45). Catalysed by carboxymethylenebutenolidase: A0U93_02595.
  2,3,4,5-Tetrahydrodipicolinate <=> N-Succinyl-2-L-amino-6-oxoheptanedioate. Succinyl-CoA + 2,3,4,5-Tetrahydrodipicolinate + H2O <=> CoA + N-Succinyl-2-L-amino-6-oxoheptanedioate (R04365, EC 2.3.1.117). Catalysed by 2,3,4,5-tetrahydropyridine-2,6-dicarboxylate N-succinyltransferase: A0U93_10920.
  N-Succinyl-LL-2,6-diaminoheptanedioate <=> N-Succinyl-2-L-amino-6-oxoheptanedioate. N-Succinyl-LL-2,6-diaminoheptanedioate + 2-Oxoglutarate <=> N-Succinyl-2-L-amino-6-oxoheptanedioate + L-Glutamate (R04475, EC 2.6.1.17). Catalysed by acetylornithine/N-succinyldiaminopimelate aminotransferase: A0U93_08015; N-succinyldiaminopimelate aminotransferase: A0U93_12320.
  cis-4-Carboxymethylenebut-2-en-4-olide <=> 2-Maleylacetate. cis-4-Carboxymethylenebut-2-en-4-olide + H2O <=> 2-Maleylacetate (R03893, EC 3.1.1.45). Catalysed by carboxymethylenebutenolidase: A0U93_02595.
  trans-3-Chloro-2-propene-1-ol <=> trans-3-Chloroallyl aldehyde. trans-3-Chloro-2-propene-1-ol + NAD+ <=> trans-3-Chloroallyl aldehyde + NADH + H+ (R05233, EC 1.1.1.1). Catalysed by S-(hydroxymethyl)glutathione dehydrogenase / alcohol dehydrogenase: A0U93_03985; alcohol dehydrogenase, propanol-preferring: A0U93_07480.
  cis-3-Chloro-2-propene-1-ol <=> cis-3-Chloroallyl aldehyde. cis-3-Chloro-2-propene-1-ol + NAD+ <=> cis-3-Chloroallyl aldehyde + NADH + H+ (R05234, EC 1.1.1.1). Catalysed by S-(hydroxymethyl)glutathione dehydrogenase / alcohol dehydrogenase: A0U93_03985; alcohol dehydrogenase, propanol-preferring: A0U93_07480.
  cis-2-Chloro-4-carboxymethylenebut-2-en-1,4-olide <=> 2-Chloromaleylacetate. cis-2-Chloro-4-carboxymethylenebut-2-en-1,4-olide + H2O <=> 2-Chloromaleylacetate (R05511, EC 3.1.1.45). Catalysed by carboxymethylenebutenolidase: A0U93_02595.
  trans-4-Carboxymethylenebut-2-en-4-olide <=> 2-Maleylacetate. trans-4-Carboxymethylenebut-2-en-4-olide + H2O <=> 2-Maleylacetate (R06838, EC 3.1.1.45). Catalysed by carboxymethylenebutenolidase: A0U93_02595.
  2,5-Dichloro-carboxymethylenebut-2-en-4-olide <=> 2,5-Dichloro-4-oxohex-2-enedioate. 2,5-Dichloro-carboxymethylenebut-2-en-4-olide + H2O <=> 2,5-Dichloro-4-oxohex-2-enedioate (R06835, EC 3.1.1.45). Catalysed by carboxymethylenebutenolidase: A0U93_02595.
  1-Hydroxymethylnaphthalene <=> 1-Naphthaldehyde. 1-Hydroxymethylnaphthalene + NAD+ <=> 1-Naphthaldehyde + NADH + H+ (R06917, EC 1.1.1.1). Catalysed by S-(hydroxymethyl)glutathione dehydrogenase / alcohol dehydrogenase: A0U93_03985; alcohol dehydrogenase, propanol-preferring: A0U93_07480.
  (2-Naphthyl)methanol <=> 2-Naphthaldehyde. (2-Naphthyl)methanol + NAD+ <=> 2-Naphthaldehyde + NADH + H+ (R06927, EC 1.1.1.1). Catalysed by S-(hydroxymethyl)glutathione dehydrogenase / alcohol dehydrogenase: A0U93_03985; alcohol dehydrogenase, propanol-preferring: A0U93_07480.
  2-Phenylacetamide <=> Phenylacetic acid. 2-Phenylacetamide + H2O <=> Phenylacetic acid + Ammonia (R02540, EC 3.5.1.4). Catalysed by amidase: A0U93_03380.
  Benzamide <=> Benzoate. Benzamide + H2O <=> Benzoate + Ammonia (R05590, EC 3.5.1.4). Catalysed by amidase: A0U93_03380.
  Trinitrotoluene <=> 4-Hydroxylamino-2,6-dinitrotoluene. Trinitrotoluene + 2 NADPH + 2 H+ <=> 4-Hydroxylamino-2,6-dinitrotoluene + 2 NADP+ + H2O (R08014, EC 1.-.-.-). Catalysed by N-ethylmaleimide reductase: A0U93_05595, A0U93_08475, A0U93_15760.
  Trinitrotoluene <=> 4-Hydroxylamino-2,6-dinitrotoluene. Trinitrotoluene + 2 NADH + 2 H+ <=> 4-Hydroxylamino-2,6-dinitrotoluene + 2 NAD+ + H2O (R08017, EC 1.-.-.-). Catalysed by N-ethylmaleimide reductase: A0U93_05595, A0U93_08475, A0U93_15760.
  Trinitrotoluene <=> 2-Hydroxylamino-4,6-dinitrotoluene. Trinitrotoluene + 2 NADH + 2 H+ <=> 2-Hydroxylamino-4,6-dinitrotoluene + 2 NAD+ + H2O (R08042, EC 1.-.-.-). Catalysed by N-ethylmaleimide reductase: A0U93_05595, A0U93_08475, A0U93_15760.
  5-Fluoromuconolactone <=> 2-Maleylacetate. 5-Fluoromuconolactone + H2O <=> 2-Maleylacetate + Hydrofluoric acid (R08120, EC 3.1.1.45). Catalysed by carboxymethylenebutenolidase: A0U93_02595.
  4-Fluoromuconolactone <=> 2-Maleylacetate. 4-Fluoromuconolactone + H2O <=> 2-Maleylacetate + Hydrofluoric acid (R08121, EC 3.1.1.45). Catalysed by carboxymethylenebutenolidase: A0U93_02595.
  2,3,5-Trichlorodienelactone <=> 2,3,5-Trichloromaleylacetate. 2,3,5-Trichlorodienelactone + H2O <=> 2,3,5-Trichloromaleylacetate (R09136, EC 3.1.1.45). Catalysed by carboxymethylenebutenolidase: A0U93_02595.
  3-Chloro-2-methyldienelactone <=> 3-Chloro-2-methylmaleylacetate. 3-Chloro-2-methyldienelactone + H2O <=> 3-Chloro-2-methylmaleylacetate (R09220, EC 3.1.1.45). Catalysed by carboxymethylenebutenolidase: A0U93_02595.
  2-Chloro-5-methyl-cis-dienelactone <=> 2-Chloro-5-methylmaleylacetate. 2-Chloro-5-methyl-cis-dienelactone + H2O <=> 2-Chloro-5-methylmaleylacetate (R09222, EC 3.1.1.45). Catalysed by carboxymethylenebutenolidase: A0U93_02595.
  Ethanol <=> Acetaldehyde. Ethanol + Ubiquinone <=> Acetaldehyde + Ubiquinol (R09479, EC 1.1.5.5). Catalysed by alcohol dehydrogenase (quinone), dehydrogenase subunit: A0U93_06970; alcohol dehydrogenase (quinone), cytochrome c subunit: A0U93_00180, A0U93_08050, A0U93_06965.
  Oxamate <=> Ammonia + Oxalate. Oxamate + H2O <=> Oxalate + Ammonia (R11617, EC 3.5.1.126). Catalysed by oxamate amidohydrolase: A0U93_02340.

Other genes on the map
  A0U93_14885: 2Fe-2S ferredoxin [K04755]

Name of this pathway: Microbial metabolism in diverse environments - Neoasaia chiangmaiensis
KEGG pathway nch01120
Class: Pathway map

Modules complete in this genome
  Pentose phosphate pathway (Pentose phosphate cycle) (M00004)
  Pentose phosphate pathway, oxidative phase, glucose-6P => ribulose-5P (M00006)
  Pentose phosphate pathway, non-oxidative phase, fructose-6P => ribose-5P (M00007)
  Entner-Doudoroff pathway, glucose-6P => glyceraldehyde-3P + pyruvate (M00008)
